One subsystem of SRR9206305.asm1 (Gibbons-Lab/2021_microbiome_course_data), a genome-scale metabolic model of an organism or community that the file does not name: 4 reactions and 2 genes.
The model file names no subsystems; reactions are grouped by the subsystem or pathway that their identifiers have in BiGG, VMH, KEGG or MetaCyc, so a group may be only a fragment of its pathway.

1. Alpha-glucuronidase, de-branching xylan
   H2O + Xylan (4 backbone units, 1 glcur side chain) <-> D-Glucuronate + Xylotetraose  (cytosol)

2. Exo-xylosidase
   3 H2O + Xylotetraose <-> 4 D-Xylose  (cytosol)
   Genes: k141_221_46 or k141_95_26

3. Exo-xylosidase
   2 H2O + Xylotriose <-> 3 D-Xylose  (cytosol)
   Genes: k141_221_46 or k141_95_26

4. Exo-xylosidase
   H2O + Xylobiose <-> 2 D-Xylose  (cytosol)
   Genes: k141_221_46 or k141_95_26

Subsystem: Xylan Metabolism